Microbial metabolism in diverse environments - Helicobacter pylori F30
KEGG pathway hpf01120
Organism: Helicobacter pylori F30 (Prokaryotes > Bacteria > Campylobacterota > Helicobacter)
Projected from a reference pathway through KEGG orthologs, so not all of it need apply to this organism.
Class: Pathway map

[Pentose phosphate pathway, non-oxidative phase, fructose-6P => ribose-5P (module M00007, complete in this genome)]
(1) D-Fructose 6-phosphate + D-Glyceraldehyde 3-phosphate <=> D-Erythrose 4-phosphate + D-Xylulose 5-phosphate (R01067, EC 2.2.1.1). Catalysed by transketolase: tktA (HPF30_0937).
(2) D-Erythrose 4-phosphate + D-Fructose 6-phosphate <=> Sedoheptulose 7-phosphate + D-Glyceraldehyde 3-phosphate. Sedoheptulose 7-phosphate + D-Glyceraldehyde 3-phosphate <=> D-Erythrose 4-phosphate + D-Fructose 6-phosphate (R08575, EC 2.2.1.2). Catalysed by transaldolase: tal (HPF30_1363).
(3) Sedoheptulose 7-phosphate + D-Glyceraldehyde 3-phosphate <=> D-Ribose 5-phosphate + D-Xylulose 5-phosphate (R01641, EC 2.2.1.1). Catalysed by transketolase: tktA.
(4) D-Xylulose 5-phosphate <=> D-Ribulose 5-phosphate. D-Ribulose 5-phosphate <=> D-Xylulose 5-phosphate (R01529, EC 5.1.3.1). Catalysed by ribulose-phosphate 3-epimerase: rpe (HPF30_1421).
(5) D-Ribulose 5-phosphate <=> D-Ribose 5-phosphate. D-Ribose 5-phosphate <=> D-Ribulose 5-phosphate (R01056, EC 5.3.1.6). Catalysed by ribose 5-phosphate isomerase B: rpiB (HPF30_0753).

[Entner-Doudoroff pathway, glucose-6P => glyceraldehyde-3P + pyruvate (module M00008, complete in this genome)]
(1) beta-D-Glucose 6-phosphate <=> D-Glucono-1,5-lactone 6-phosphate. beta-D-Glucose 6-phosphate + NADP+ <=> D-Glucono-1,5-lactone 6-phosphate + NADPH + H+ (R02736, EC 1.1.1.363, 1.1.1.49). Catalysed by glucose-6-phosphate 1-dehydrogenase: zwf (HPF30_0288).
(2) D-Glucono-1,5-lactone 6-phosphate <=> 6-Phospho-D-gluconate. D-Glucono-1,5-lactone 6-phosphate + H2O <=> 6-Phospho-D-gluconate (R02035, EC 3.1.1.31). Catalysed by 6-phosphogluconolactonase: HPF30_0287.
(3) 6-Phospho-D-gluconate <=> 2-Dehydro-3-deoxy-6-phospho-D-gluconate. 6-Phospho-D-gluconate <=> 2-Dehydro-3-deoxy-6-phospho-D-gluconate + H2O (R02036, EC 4.2.1.12). Catalysed by phosphogluconate dehydratase: edd (HPF30_0289).
(4) 2-Dehydro-3-deoxy-6-phospho-D-gluconate <=> D-Glyceraldehyde 3-phosphate + Pyruvate (R05605, EC 4.1.2.14). Catalysed by 2-dehydro-3-deoxyphosphogluconate aldolase / (4S)-4-hydroxy-2-oxoglutarate aldolase: eda (HPF30_0290).

[Phosphate acetyltransferase-acetate kinase pathway, acetyl-CoA => acetate (module M00579, complete in this genome)]
(1) Acetyl-CoA <=> Acetyl phosphate. Acetyl-CoA + Orthophosphate <=> CoA + Acetyl phosphate (R00230, EC 2.3.1.8). Catalysed by phosphate acetyltransferase: pta (HPF30_0434).
(2) Acetyl phosphate <=> Acetate. ATP + Acetate <=> ADP + Acetyl phosphate (R00315, EC 2.7.2.1). Catalysed by acetate kinase: ackA (HPF30_0435).

[Reductive pentose phosphate cycle (Calvin cycle) (module M00165, partly present)]
(1) CO2 + D-Ribulose 1,5-bisphosphate <=> 3-Phospho-D-glycerate. Reaction R00024. No gene is listed for this step.
(2) 3-Phospho-D-glycerate <=> 3-Phospho-D-glyceroyl phosphate. ATP + 3-Phospho-D-glycerate <=> ADP + 3-Phospho-D-glyceroyl phosphate (R01512, EC 2.7.2.3). Catalysed by phosphoglycerate kinase: pgk (HPF30_0055).
(3) 3-Phospho-D-glyceroyl phosphate <=> D-Glyceraldehyde 3-phosphate. D-Glyceraldehyde 3-phosphate + Orthophosphate + NAD+ <=> 3-Phospho-D-glyceroyl phosphate + NADH + H+ (R01061, EC 1.2.1.12). Catalysed by glyceraldehyde 3-phosphate dehydrogenase (phosphorylating): gap_2 (HPF30_0054), gap_1 (HPF30_0420).
(4) D-Glyceraldehyde 3-phosphate <=> Glycerone phosphate (R01015, EC 5.3.1.1). Catalysed by triosephosphate isomerase (TIM): tpiA (HPF30_1100).
(5) D-Glyceraldehyde 3-phosphate + Glycerone phosphate <=> D-Fructose 1,6-bisphosphate. D-Fructose 1,6-bisphosphate <=> Glycerone phosphate + D-Glyceraldehyde 3-phosphate (R01068, EC 4.1.2.13). Catalysed by fructose-bisphosphate aldolase, class II: fba (HPF30_1120).
(6) D-Fructose 1,6-bisphosphate <=> D-Fructose 6-phosphate. D-Fructose 1,6-bisphosphate + H2O <=> D-Fructose 6-phosphate + Orthophosphate (R00762, EC 3.1.3.11). Catalysed by fructose-1,6-bisphosphatase I: fbp (HPF30_1422).
(7) D-Fructose 6-phosphate + D-Glyceraldehyde 3-phosphate <=> D-Erythrose 4-phosphate + D-Xylulose 5-phosphate. Reaction R01067 (tktA), as in step 1 of module M00007.
(8) D-Erythrose 4-phosphate + Glycerone phosphate <=> Sedoheptulose 1,7-bisphosphate. Sedoheptulose 1,7-bisphosphate <=> Glycerone phosphate + D-Erythrose 4-phosphate (R01829, EC 4.1.2.13). Catalysed by fructose-bisphosphate aldolase, class II: fba.
(9) From the product of step 7: D-Erythrose 4-phosphate + D-Fructose 6-phosphate <=> Sedoheptulose 7-phosphate + D-Glyceraldehyde 3-phosphate. Reaction R08575 (tal), as in step 2 of module M00007.
(10) From the product of step 8: Sedoheptulose 1,7-bisphosphate <=> Sedoheptulose 7-phosphate. Reaction R01845. No gene is listed for this step.
(11) Sedoheptulose 7-phosphate + D-Glyceraldehyde 3-phosphate <=> D-Ribose 5-phosphate + D-Xylulose 5-phosphate. Reaction R01641 (tktA), as in step 3 of module M00007.
(12) D-Ribose 5-phosphate <=> D-Ribulose 5-phosphate. Reaction R01056 (rpiB), as in step 5 of module M00007.
(13) From the product of step 11: D-Xylulose 5-phosphate <=> D-Ribulose 5-phosphate. Reaction R01529 (rpe), as in step 4 of module M00007.
(14) D-Ribulose 5-phosphate <=> D-Ribulose 1,5-bisphosphate. Reaction R01523. No gene is listed for this step.

[Pentose phosphate pathway (Pentose phosphate cycle) (module M00004, partly present)]
(1) beta-D-Glucose 6-phosphate <=> D-Glucono-1,5-lactone 6-phosphate. Reaction R02736 (zwf), as in step 1 of module M00008. Alternatively: beta-D-Glucose 6-phosphate + NAD+ <=> D-Glucono-1,5-lactone 6-phosphate + NADH + H+ (R10907, EC 1.1.1.363). Catalysed by glucose-6-phosphate 1-dehydrogenase: zwf.
(2) D-Glucono-1,5-lactone 6-phosphate <=> 6-Phospho-D-gluconate. Reaction R02035 (HPF30_0287), as in step 2 of module M00008.
(3) 6-Phospho-D-gluconate <=> D-Ribulose 5-phosphate. Reaction R01528 or R10221. No gene is listed for this step.
(4) D-Ribulose 5-phosphate <=> D-Xylulose 5-phosphate. Reaction R01529 (rpe), as in step 4 of module M00007.
(5) From the product of step 3: D-Ribulose 5-phosphate <=> D-Ribose 5-phosphate. Reaction R01056 (rpiB), as in step 5 of module M00007.
(6) D-Ribose 5-phosphate + D-Xylulose 5-phosphate <=> Sedoheptulose 7-phosphate + D-Glyceraldehyde 3-phosphate. Reaction R01641 (tktA), as in step 3 of module M00007.
(7) Sedoheptulose 7-phosphate + D-Glyceraldehyde 3-phosphate <=> D-Erythrose 4-phosphate + D-Fructose 6-phosphate. Reaction R08575 (tal), as in step 2 of module M00007.
(8) D-Erythrose 4-phosphate + D-Xylulose 5-phosphate <=> D-Fructose 6-phosphate + D-Glyceraldehyde 3-phosphate. Reaction R01067 (tktA), as in step 1 of module M00007.
(9) D-Fructose 6-phosphate <=> alpha-D-Glucose 6-phosphate. alpha-D-Glucose 6-phosphate <=> D-Fructose 6-phosphate (R13199, EC 5.3.1.9). Catalysed by glucose-6-phosphate isomerase: pgi (HPF30_0224).
(10) alpha-D-Glucose 6-phosphate <=> beta-D-Glucose 6-phosphate (R02739, EC 5.3.1.9). Catalysed by glucose-6-phosphate isomerase: pgi.

[Reductive citrate cycle (Arnon-Buchanan cycle) (module M00173, partly present)]
(1) Acetyl-CoA <=> Pyruvate. 2 Reduced ferredoxin + Acetyl-CoA + CO2 + 2 H+ <=> 2 Oxidized ferredoxin + Pyruvate + CoA (R01196, EC 1.2.7.1, 1.2.7.11). Catalysed by pyruvate ferredoxin oxidoreductase alpha subunit: porA (HPF30_0278); pyruvate ferredoxin oxidoreductase beta subunit: porB (HPF30_0277); pyruvate ferredoxin oxidoreductase delta subunit: porD (HPF30_0279); pyruvate ferredoxin oxidoreductase gamma subunit: porG (HPF30_0280); 2-oxoglutarate/2-oxoacid ferredoxin oxidoreductase subunit alpha: oorA (HPF30_0737); 2-oxoglutarate/2-oxoacid ferredoxin oxidoreductase subunit beta: oorB (HPF30_0736). Alternatively: Pyruvate + CoA + Oxidized flavodoxin <=> Acetyl-CoA + CO2 + Reduced flavodoxin (R10866, EC 1.2.8.1). Catalysed by pyruvate synthase (flavodoxin) subunit A: porA; pyruvate synthase (flavodoxin) subunit B: porB; pyruvate synthase (flavodoxin) subunit C: porG; pyruvate synthase (flavodoxin) subunit D: porD.
(2) Pyruvate <=> Phosphoenolpyruvate. ATP + Pyruvate + H2O <=> AMP + Phosphoenolpyruvate + Orthophosphate (R00199, EC 2.7.9.2). Catalysed by pyruvate, water dikinase: ppsA (HPF30_1198).
(3) Phosphoenolpyruvate <=> Oxaloacetate. Reaction R00345. No gene is listed for this step.
(4) Oxaloacetate <=> (S)-Malate. Reaction R00342. No gene is listed for this step.
(5) (S)-Malate <=> Fumarate. (S)-Malate <=> Fumarate + H2O (R01082, EC 4.2.1.2). Catalysed by fumarate hydratase, class II: fumC (HPF30_0075).
(6) Fumarate <=> Succinate. Quinone + Succinate <=> Hydroquinone + Fumarate (R02164, EC 1.3.5.1). Catalysed by succinate dehydrogenase flavoprotein subunit: frdA (HPF30_1102); succinate dehydrogenase iron-sulfur subunit: frdB (HPF30_1103); succinate dehydrogenase subunit C: frdC (HPF30_1101).
(7) Succinate <=> Succinyl-CoA. Reaction R00405. No gene is listed for this step.
(8) Succinyl-CoA <=> 2-Oxoglutarate. 2 Reduced ferredoxin + Succinyl-CoA + CO2 + 2 H+ <=> 2 Oxidized ferredoxin + 2-Oxoglutarate + CoA (R01197, EC 1.2.7.11, 1.2.7.3). Catalysed by 2-oxoglutarate/2-oxoacid ferredoxin oxidoreductase subunit alpha: oorA; 2-oxoglutarate/2-oxoacid ferredoxin oxidoreductase subunit beta: oorB; 2-oxoglutarate ferredoxin oxidoreductase subunit delta: oorD (HPF30_0738); 2-oxoglutarate ferredoxin oxidoreductase subunit gamma: oorC (HPF30_0735).
(9) 2-Oxoglutarate <=> Isocitrate. Isocitrate + NADP+ <=> 2-Oxoglutarate + CO2 + NADPH + H+ (R00267, EC 1.1.1.42). Catalysed by isocitrate dehydrogenase: icd (HPF30_1270).
(10) Isocitrate <=> cis-Aconitate. Isocitrate <=> cis-Aconitate + H2O (R01900, EC 4.2.1.3). Catalysed by aconitate hydratase 2 / 2-methylisocitrate dehydratase: acnB (HPF30_0551).
(11) cis-Aconitate <=> Citrate. Citrate <=> cis-Aconitate + H2O (R01325, EC 4.2.1.3). Catalysed by aconitate hydratase 2 / 2-methylisocitrate dehydratase: acnB.
(12) Citrate <=> (3S)-Citryl-CoA. Reaction R01322. No gene is listed for this step.
(13) (3S)-Citryl-CoA <=> Oxaloacetate + Acetyl-CoA. Reaction R00354. No gene is listed for this step.

[Further reactions]
Acetyl-CoA <=> Malonyl-CoA. ATP + Acetyl-CoA + HCO3- <=> ADP + Orthophosphate + Malonyl-CoA (R00742, EC 6.4.1.2). Catalysed by acetyl-CoA carboxylase, biotin carboxylase subunit: accC (HPF30_0303); acetyl-CoA carboxylase carboxyl transferase subunit alpha: accA (HPF30_0769); acetyl-CoA carboxylase carboxyl transferase subunit beta: accD (HPF30_0391); acetyl-CoA carboxylase biotin carboxyl carrier protein: accB (HPF30_0304).
Acetoacetyl-CoA <=> Acetyl-CoA. 2 Acetyl-CoA <=> CoA + Acetoacetyl-CoA (R00238, EC 2.3.1.9). Catalysed by acetyl-CoA C-acetyltransferase: thl (HPF30_0642).
2-Hydroxymuconate <=> gamma-Oxalocrotonate (R03966, EC 5.3.2.6). Catalysed by 4-oxalocrotonate tautomerase: HPF30_0417.
2-Hydroxy-5-methyl-cis,cis-muconate <=> 2-Oxo-5-methyl-cis-muconate (R05389, EC 5.3.2.6). Catalysed by 4-oxalocrotonate tautomerase: HPF30_0417.
Oxaloacetate + Acetyl-CoA <=> Citrate. Citrate + CoA <=> Acetyl-CoA + H2O + Oxaloacetate (R00351, EC 2.3.3.1). Catalysed by citrate synthase: gltA (HPF30_1271).
Isocitrate <=> Oxalosuccinate. Isocitrate + NADP+ <=> Oxalosuccinate + NADPH + H+ (R01899, EC 1.1.1.42). Catalysed by isocitrate dehydrogenase: icd.
Oxalosuccinate <=> 2-Oxoglutarate. Oxalosuccinate <=> 2-Oxoglutarate + CO2 (R00268, EC 1.1.1.42). Catalysed by isocitrate dehydrogenase: icd.
2-Oxoglutarate <=> L-Glutamate. L-Glutamate + NADP+ + H2O <=> 2-Oxoglutarate + Ammonia + NADPH + H+ (R00248, EC 1.4.1.4). Catalysed by glutamate dehydrogenase (NADP+): gdhA (HPF30_0313).
Glycine <=> L-Serine. 5,10-Methylenetetrahydrofolate + Glycine + H2O <=> Tetrahydrofolate + L-Serine (R00945, EC 2.1.2.1). Catalysed by glycine hydroxymethyltransferase: glyA (HPF30_1111).
2-Phospho-D-glycerate <=> Phosphoenolpyruvate. 2-Phospho-D-glycerate <=> Phosphoenolpyruvate + H2O (R00658, EC 4.2.1.11). Catalysed by enolase 1/2/3: eno (HPF30_1141).
Acetate <=> Acetyl-CoA. ATP + Acetate + CoA <=> AMP + Diphosphate + Acetyl-CoA (R00235, EC 6.2.1.1). Catalysed by acetyl-CoA synthetase: acoE (HPF30_0895).
10-Formyltetrahydrofolate <=> 5,10-Methenyltetrahydrofolate. 5,10-Methenyltetrahydrofolate + H2O <=> 10-Formyltetrahydrofolate + H+ (R01655, EC 3.5.4.9). Catalysed by methylenetetrahydrofolate dehydrogenase (NADP+) / methenyltetrahydrofolate cyclohydrolase: folD (HPF30_0750).
5,10-Methenyltetrahydrofolate <=> 5,10-Methylenetetrahydrofolate. 5,10-Methylenetetrahydrofolate + NADP+ <=> 5,10-Methenyltetrahydrofolate + NADPH (R01220, EC 1.5.1.5). Catalysed by methylenetetrahydrofolate dehydrogenase (NADP+) / methenyltetrahydrofolate cyclohydrolase: folD.
L-Aspartate <=> 4-Phospho-L-aspartate. ATP + L-Aspartate <=> ADP + 4-Phospho-L-aspartate (R00480, EC 2.7.2.4). Catalysed by aspartate kinase: lysC (HPF30_0167).
4-Phospho-L-aspartate <=> L-Aspartate 4-semialdehyde. L-Aspartate 4-semialdehyde + Orthophosphate + NADP+ <=> 4-Phospho-L-aspartate + NADPH + H+ (R02291, EC 1.2.1.11). Catalysed by aspartate-semialdehyde dehydrogenase: asd (HPF30_0203).
(Z)-But-2-ene-1,2,3-tricarboxylate <=> (2S,3R)-3-Hydroxybutane-1,2,3-tricarboxylate. (2S,3R)-3-Hydroxybutane-1,2,3-tricarboxylate <=> (Z)-But-2-ene-1,2,3-tricarboxylate + H2O (R04425, EC 4.2.1.99). Catalysed by aconitate hydratase 2 / 2-methylisocitrate dehydratase: acnB.
(S)-Malate <=> Oxaloacetate. (S)-Malate + Quinone <=> Oxaloacetate + Hydroquinone (R00361, EC 1.1.5.4). Catalysed by malate dehydrogenase (quinone): HPF30_1214.
Glycolate <=> Glyoxylate. Glycolate + Oxygen <=> Glyoxylate + Hydrogen peroxide (R00475, EC 1.1.3.15). Catalysed by glycolate dehydrogenase FAD-linked subunit: glcD (HPF30_0815).
Glycolate <=> Glyoxylate. Glycolate + Acceptor <=> Glyoxylate + Reduced acceptor (R00476, EC 1.1.99.14). Catalysed by glycolate dehydrogenase FAD-linked subunit: glcD.
L-Glutamate <=> L-Glutamyl-tRNA(Glu). tRNA(Glu) + L-Glutamate + ATP <=> L-Glutamyl-tRNA(Glu) + Diphosphate + AMP (R05578, EC 6.1.1.17). Catalysed by glutamyl-tRNA synthetase: gltX (HPF30_0845).
L-Glutamyl-tRNA(Glu) <=> (S)-4-Amino-5-oxopentanoate. L-Glutamyl-tRNA(Glu) + NADPH + H+ <=> (S)-4-Amino-5-oxopentanoate + tRNA(Glu) + NADP+ (R04109, EC 1.2.1.70). Catalysed by glutamyl-tRNA reductase: hemA (HPF30_1056).
(S)-4-Amino-5-oxopentanoate <=> 5-Aminolevulinate. 5-Aminolevulinate <=> (S)-4-Amino-5-oxopentanoate (R02272, EC 5.4.3.8). Catalysed by glutamate-1-semialdehyde 2,1-aminomutase: hemL (HPF30_0988).
5-Aminolevulinate <=> Porphobilinogen. 2 5-Aminolevulinate <=> Porphobilinogen + 2 H2O (R00036, EC 4.2.1.24). Catalysed by porphobilinogen synthase: hemB (HPF30_1133).
Porphobilinogen <=> Hydroxymethylbilane. 4 Porphobilinogen + H2O <=> Hydroxymethylbilane + 4 Ammonia (R00084, EC 2.5.1.61). Catalysed by hydroxymethylbilane synthase: hemC (HPF30_1058).
Hydroxymethylbilane <=> Uroporphyrinogen III. Hydroxymethylbilane <=> Uroporphyrinogen III + H2O (R03165, EC 4.2.1.75). Catalysed by uroporphyrinogen-III synthase: hemD (HPF30_0172).
3-Phospho-D-glycerate <=> 3-Phosphonooxypyruvate. 3-Phospho-D-glycerate + NAD+ <=> 3-Phosphonooxypyruvate + NADH + H+ (R01513, EC 1.1.1.95). Catalysed by D-3-phosphoglycerate dehydrogenase / 2-oxoglutarate reductase: serA (HPF30_0330).
D-Ribose 5-phosphate <=> 5-Phospho-alpha-D-ribose 1-diphosphate. ATP + D-Ribose 5-phosphate <=> AMP + 5-Phospho-alpha-D-ribose 1-diphosphate (R01049, EC 2.7.6.1). Catalysed by ribose-phosphate pyrophosphokinase: prsA (HPF30_0592).
L-Serine <=> O-Acetyl-L-serine. L-Serine + Acetyl-CoA <=> O-Acetyl-L-serine + CoA (R00586, EC 2.3.1.30). Catalysed by serine O-acetyltransferase: cysE (HPF30_0183).
Hydrogen sulfide + O-Acetyl-L-serine <=> Acetate + L-Cysteine. O-Acetyl-L-serine + Hydrogen sulfide <=> L-Cysteine + Acetate (R00897, EC 2.5.1.47). Catalysed by cysteine synthase: cysK (HPF30_1187).
L-Serine <=> 5,10-Methylenetetrahydromethanopterin. L-Serine + 5,6,7,8-Tetrahydromethanopterin <=> 5,10-Methylenetetrahydromethanopterin + Glycine + H2O (R09099, EC 2.1.2.1). Catalysed by glycine hydroxymethyltransferase: glyA.
2-Phospho-D-glycerate <=> 3-Phospho-D-glycerate (R01518, EC 5.4.2.12). Catalysed by 2,3-bisphosphoglycerate-independent phosphoglycerate mutase: pgm (HPF30_0367).
alpha-D-Glucose 6-phosphate <=> beta-D-Fructose 6-phosphate (R02740, EC 5.3.1.9). Catalysed by glucose-6-phosphate isomerase: pgi.
4-Hydroxybenzoate <=> Phenol. 4-Hydroxybenzoate <=> Phenol + CO2 (R01238, EC 4.1.1.61). Catalysed by flavin prenyltransferase: ubiD (HPF30_1344).
L-Aspartate 4-semialdehyde <=> (2S,4S)-4-Hydroxy-2,3,4,5-tetrahydrodipicolinate. L-Aspartate 4-semialdehyde + Pyruvate <=> (2S,4S)-4-Hydroxy-2,3,4,5-tetrahydrodipicolinate + H2O (R10147, EC 4.3.3.7). Catalysed by 4-hydroxy-tetrahydrodipicolinate synthase: dapA (HPF30_0864).
Urea <=> HCO3- + Ammonia. Urea + 2 H2O <=> HCO3- + 2 Ammonia (R13420, EC 3.5.1.5). Catalysed by urease subunit alpha: ureC (HPF30_1228); urease subunit gamma/beta: ureA (HPF30_1227).
Ammonia <=> L-Glutamine. ATP + L-Glutamate + Ammonia <=> ADP + Orthophosphate + L-Glutamine (R00253, EC 6.3.1.2). Catalysed by glutamine synthetase: glnA (HPF30_0812).
Acrylic acid <=> Acrylamide. Acrylic acid + Ammonia <=> Acrylamide + H2O (R05551, EC 3.5.1.4). Catalysed by amidase: amiE (HPF30_1000).
D-Glucose 1-phosphate <=> UDP-glucose. UTP + D-Glucose 1-phosphate <=> Diphosphate + UDP-glucose (R00289, EC 2.7.7.9). Catalysed by UTP--glucose-1-phosphate uridylyltransferase: galU (HPF30_0682).
O-Phospho-L-serine <=> L-Serine. O-Phospho-L-serine + H2O <=> L-Serine + Orthophosphate (R00582, EC 3.1.3.3). Catalysed by phosphoserine phosphatase: serB (HPF30_0676).
Ethanol <=> Acetaldehyde. Ethanol + NADP+ <=> Acetaldehyde + NADPH + H+ (R00746, EC 1.1.1.2). Catalysed by alcohol dehydrogenase (NADP+): HPF30_0285.
D-Fructose 1-phosphate <=> Glycerone phosphate. D-Fructose 1-phosphate <=> Glycerone phosphate + D-Glyceraldehyde (R02568, EC 4.1.2.13). Catalysed by fructose-bisphosphate aldolase, class II: fba.
beta-D-Glucose <=> beta-D-Glucose 6-phosphate. ATP + beta-D-Glucose <=> ADP + beta-D-Glucose 6-phosphate (R01600, EC 2.7.1.2). Catalysed by glucokinase: glk (HPF30_0286).
alpha-D-Glucose <=> alpha-D-Glucose 6-phosphate. ATP + alpha-D-Glucose <=> ADP + alpha-D-Glucose 6-phosphate (R01786, EC 2.7.1.2). Catalysed by glucokinase: glk.
D-Glucose 1-phosphate <=> alpha-D-Glucose 6-phosphate (R00959, EC 5.4.2.2). Catalysed by phosphomannomutase / phosphoglucomutase: algC (HPF30_0122).
L-Homoserine <=> O-Phospho-L-homoserine. ATP + L-Homoserine <=> ADP + O-Phospho-L-homoserine (R01771, EC 2.7.1.39). Catalysed by homoserine kinase: thrB (HPF30_0900).
O-Phospho-L-homoserine <=> L-Threonine. O-Phospho-L-homoserine + H2O <=> L-Threonine + Orthophosphate (R01466, EC 4.2.3.1). Catalysed by threonine synthase: thrC (HPF30_1178).
L-Homoserine <=> L-Aspartate 4-semialdehyde. L-Homoserine + NAD+ <=> L-Aspartate 4-semialdehyde + NADH + H+ (R01773, EC 1.1.1.3). Catalysed by homoserine dehydrogenase: hom (HPF30_0508).
L-Homoserine <=> L-Aspartate 4-semialdehyde. L-Homoserine + NADP+ <=> L-Aspartate 4-semialdehyde + NADPH + H+ (R01775, EC 1.1.1.3). Catalysed by homoserine dehydrogenase: hom.
N-Succinyl-LL-2,6-diaminoheptanedioate <=> LL-2,6-Diaminoheptanedioate. N-Succinyl-LL-2,6-diaminoheptanedioate + H2O <=> Succinate + LL-2,6-Diaminoheptanedioate (R02734, EC 3.5.1.18). Catalysed by succinyl-diaminopimelate desuccinylase: dapE (HPF30_1083).
LL-2,6-Diaminoheptanedioate <=> meso-2,6-Diaminoheptanedioate (R02735, EC 5.1.1.7). Catalysed by diaminopimelate epimerase: dapF (HPF30_0761).
meso-2,6-Diaminoheptanedioate <=> L-Lysine. meso-2,6-Diaminoheptanedioate <=> L-Lysine + CO2 (R00451, EC 4.1.1.20). Catalysed by diaminopimelate decarboxylase: lysA (HPF30_1004).
L-Fuculose 1-phosphate <=> (S)-Lactaldehyde + Glycerone phosphate. L-Fuculose 1-phosphate <=> Glycerone phosphate + (S)-Lactaldehyde (R02262, EC 4.1.2.17). Catalysed by L-fuculose-phosphate aldolase: HPF30_1191.
D-Allose 6-phosphate <=> D-Allulose 6-phosphate (R09030, EC 5.3.1.6). Catalysed by ribose 5-phosphate isomerase B: rpiB.
2,3,4,5-Tetrahydrodipicolinate <=> (2S,4S)-4-Hydroxy-2,3,4,5-tetrahydrodipicolinate. 2,3,4,5-Tetrahydrodipicolinate + NAD+ + H2O <=> (2S,4S)-4-Hydroxy-2,3,4,5-tetrahydrodipicolinate + NADH + H+ (R04198, EC 1.17.1.8). Catalysed by 4-hydroxy-tetrahydrodipicolinate reductase: dapB (HPF30_0814).
2,3,4,5-Tetrahydrodipicolinate <=> (2S,4S)-4-Hydroxy-2,3,4,5-tetrahydrodipicolinate. 2,3,4,5-Tetrahydrodipicolinate + NADP+ + H2O <=> (2S,4S)-4-Hydroxy-2,3,4,5-tetrahydrodipicolinate + NADPH + H+ (R04199, EC 1.17.1.8). Catalysed by 4-hydroxy-tetrahydrodipicolinate reductase: dapB.
2,3,4,5-Tetrahydrodipicolinate <=> N-Succinyl-2-L-amino-6-oxoheptanedioate. Succinyl-CoA + 2,3,4,5-Tetrahydrodipicolinate + H2O <=> CoA + N-Succinyl-2-L-amino-6-oxoheptanedioate (R04365, EC 2.3.1.117). Catalysed by 2,3,4,5-tetrahydropyridine-2,6-dicarboxylate N-succinyltransferase: dapD (HPF30_0700).
2-Phenylacetamide <=> Phenylacetic acid. 2-Phenylacetamide + H2O <=> Phenylacetic acid + Ammonia (R02540, EC 3.5.1.4). Catalysed by amidase: amiE.
Benzamide <=> Benzoate. Benzamide + H2O <=> Benzoate + Ammonia (R05590, EC 3.5.1.4). Catalysed by amidase: amiE.
2,4-Diamino-6-nitrotoluene <=> 2,4-Diamino-6-hydroxylaminotoluene (R08034, EC 1.2.7.1). Catalysed by pyruvate ferredoxin oxidoreductase alpha subunit: porA; pyruvate ferredoxin oxidoreductase beta subunit: porB; pyruvate ferredoxin oxidoreductase delta subunit: porD; pyruvate ferredoxin oxidoreductase gamma subunit: porG.

[Modules complete in this genome]
Pentose phosphate pathway, non-oxidative phase, fructose-6P => ribose-5P (M00007)
Entner-Doudoroff pathway, glucose-6P => glyceraldehyde-3P + pyruvate (M00008)
Phosphate acetyltransferase-acetate kinase pathway, acetyl-CoA => acetate (M00579)
